AGORA2 Staphylococcus aureus M0055: NAD metabolism
Organism: Staphylococcus aureus M0055
10 reactions and 9 genes.

- ATP + Nicotinamide adenine dinucleotide -> ADP + proton + Nicotinamide adenine dinucleotide phosphate in the cytosol. NAD Kinase (EC 2.7.1.23), encoded by UEW_RS07680.
- dTTP + Nicotinamide adenine dinucleotide -> dTDP + proton + Nicotinamide adenine dinucleotide phosphate in the cytosol. NAD kinase (dTTP) (EC 2.7.1.23), encoded by UEW_RS07680.
- hydrogenphosphate + N-Ribosylnicotinamide <-> proton + Nicotinamide + alpha-D-Ribose 1-phosphate in the cytosol. Purine-Nucleoside Phosphorylase (EC 2.4.2.-, 2.4.2.1), encoded by UEW_RS03440 or UEW_RS14250.
- Water + Nicotinamide -> Nicotinate + Ammonium in the cytosol. nicotinamidase (EC 3.5.1.19), encoded by UEW_RS13115.
- proton + Nicotinate + 5-Phospho-alpha-D-ribose 1-diphosphate -> Nicotinate D-ribonucleotide + Diphosphate in the cytosol. NAPRTase (EC 2.4.2.11), encoded by UEW_RS13085.
- ATP + proton + Nicotinate D-ribonucleotide -> Deamino-NAD+ + Diphosphate in the cytosol. Nicotinate-Nucleotide Adenylyltransferase (EC 2.7.7.1, 2.7.7.18), encoded by 1158508.3.1521_4.peg.
- ATP + Deamino-NAD+ + Ammonium -> AMP + proton + Nicotinamide adenine dinucleotide + Diphosphate in the cytosol. NAD synthase (nh3) (EC 6.3.1.5, 6.3.5.1), encoded by 1158508.3.1833.peg.
- 5,6-Dimethylbenzimidazole + Nicotinate D-ribonucleotide -> N1-(5-Phospho-alpha-D-ribosyl)-5,6-dimethylbenzimidazole + proton + Nicotinate in the cytosol. Nicotinate-nucleotide dimethylbenzimidazole phosphoribosyltransferase (EC 2.4.2.21), no gene assigned.
- proton + Nicotinate + alpha-D-Ribose 1-phosphate <-> Nicotinate D-ribonucleoside + hydrogenphosphate in the cytosol. nucleotide phosphatase (EC 2.4.2.1), encoded by UEW_RS03440 or UEW_RS14250.
- Water + Nicotinate D-ribonucleotide -> Nicotinate D-ribonucleoside + hydrogenphosphate in the cytosol. Nicotinate D-Ribonucleotide Phosphohydrolase (EC 3.1.3.-, 3.1.3.5), encoded by UEW_RS18795 or UEW_RS17525.

Genes: UEW_RS07680, 1158508.3.1833.peg, UEW_RS13085, UEW_RS13115, 1158508.3.1521_4.peg, UEW_RS03440, UEW_RS14250, UEW_RS18795, UEW_RS17525